One subsystem of SRR9206473.asm1 (Gibbons-Lab/2021_microbiome_course_data), a genome-scale metabolic model of an organism or community that the file does not name: 7 reactions and 2 genes.
The model file names no subsystems; reactions are grouped by the subsystem or pathway that their identifiers have in BiGG, VMH, KEGG or MetaCyc, so a group may be only a fragment of its pathway.

- L 2 Aminoadipate 6 semialdehyde + H2O + NAD+ => L 2 Aminoadipate + 2 H+ + NADH in the cytosol. L-aminoadipate-semialdehyde dehydrogenase (NADH) (EC 1.2.1.31), no gene assigned.
- 2 Oxoadipate + L-Glutamate <=> L 2 Aminoadipate + 2-Oxoglutarate in the cytosol. 2 aminoadipate transaminase (EC 2.6.1.39), encoded by k141_1537_30.
- 5-Aminopentanoate + 2-Oxoglutarate <=> L-Glutamate + 5-Oxopentanoate in the cytosol. 5-aminopentanoate:2-oxoglutarate aminotransferase (EC 2.6.1.48), encoded by k141_905_13.
- H2O + NAD+ + 5-Oxopentanoate <=> Glutarate + 2 H+ + NADH in the cytosol. Glutarate-semialdehyde:NAD+ oxidoreductase (EC 1.2.1.20), no gene assigned.
- 2-Oxoglutarate + Glutarate + O2 => (S)-2-Hydroxyglutarate + CO2 + Succinate in the cytosol. Glutarate hydroxylase, no gene assigned.
- 1,5-Diaminopentane + 2-Oxoglutarate => L-Glutamate + H2O + H+ + Piperideine in the cytosol. Cadaverine aminotranferase, no gene assigned.
- 2 H2O + NAD+ + Piperideine => 5-Aminopentanoate + H+ + NADH in the cytosol. Piperideine dehydrogenase (EC 1.5.1), no gene assigned.

Genes: k141_1537_30, k141_905_13

Subsystem: Lysine metabolism